Drug metabolism in Enterococcus faecalis ATCC 27959
Subsystem of AGORA2 Enterococcus faecalis ATCC 27959, a genome-scale metabolic model of Enterococcus faecalis ATCC 27959, version 2.01. It holds 6 reactions and 7 genes.

1. Alkaline Phosphatase (Fostamatinib)
   O2 + R788 (Fostamatinib) → CO2 + H+ + phosphate + R406  (cytosol)
   Genes: 1158676.3.2204.peg

2. Chloramphenicol Microbiota nitroreduction
   Chloramphenicol + H+ + NADPH ⇌ H2O + NADP+ + Nitrosochloramphenicol  (cytosol)
   Genes: 1158676.3.77.peg

3. Clonazepam Microbiota nitroreduction
   Clonazepam + 3 H+ + 3 NADPH ⇌ 7-Aminoclonazepam + 2 H2O + 3 NADP+  (cytosol)
   Genes: 1158676.3.77.peg

4. Cytidine Deaminase (Gemcitabine)
   Gemcitabine + H2O + H+ → 2,2-Difluorodeoxyuridine + Ammonium  (cytosol)
   Genes: 1158676.3.2721.peg

5. Cytosine Deaminase (5-Fluorocytosine)
   5-Fluorocytosine + H2O + H+ → 5-Fluorouracil + Ammonium  (cytosol)
   Genes: 1158676.3.53.peg or 1158676.3.65.peg or 1158676.3.717.peg or 1158676.3.718.peg

6. Nitrazepam Microbiota nitroreduction
   3 H+ + 3 NADPH + Nitrazepam, Benzalin, Neozepam ⇌ 7-Amino Nitrozepam + 2 H2O + 3 NADP+  (cytosol)
   Genes: 1158676.3.77.peg